Pathway: Nitrogen cycle - Aminipila terrae
KEGG pathway amic01310
Organism: Aminipila terrae (Prokaryotes > Bacteria > Clostridia > Aminipila)
Projected from a reference pathway through KEGG orthologs, so not all of it need apply to this organism.
Class: Pathway map

[Reactions]
  Nitrogen => Ammonia. 16 ATP + Nitrogen + 8 Reduced ferredoxin + 8 H+ + 16 H2O <=> 16 Orthophosphate + 16 ADP + 8 Oxidized ferredoxin + 2 Ammonia + Hydrogen (R05185, EC 1.18.6.1). Catalysed by nitrogenase iron protein NifH: Ami3637_15725.
